Murein Recycling in Escherichia coli (genome 562.33453)
Subsystem of BiGGr 562_33453, a genome-scale metabolic model of Escherichia coli (genome 562.33453). It holds 5 reactions and 5 genes.
The model file names no subsystems; reactions are grouped by the subsystem or pathway that their identifiers have in BiGG, VMH, KEGG or MetaCyc, so a group may be only a fragment of its pathway.

- N-acetyl-D-glucosamine + ATP(4-) → N-acetyl-D-glucosamine 6-phosphate(2-) + ADP(3-) + hydron in the cytosol. N-acetylglucosamine kinase (EC 2.7.1.59), encoded by JLAILGFM_02782.
- L-alanyl-D-glutamate(1-) ⇌ L-alanyl-L-glutamate(1-) in the cytosol. L-alanyl-gamma-glutamate epimerase (EC 5.1.1.20), encoded by JLAILGFM_02428.
- L-alanyl-L-glutamate(1-) + H2O → L-alanine + L-glutamate(1-) in the cytosol. L-alanyl-gamma-L-glutamate peptidase (EC 3.4.13.18), encoded by JLAILGFM_03547.
- 1,6-anhydro-N-acetyl-beta-muramate + ATP(4-) + H2O → N-acetyl-beta-muramate 6-phosphate + ADP(3-) + hydron in the cytosol. 1,6-anhydrous-N-Acetylmuramate kinase, encoded by JLAILGFM_02210.
- D-alanyl-D-alanine zwitterion + H2O → 2 D-alanine in the cytosol. D-alanine-D-alanine dipeptidase (EC 3.4.13.22), encoded by GAP.